One subsystem of Escherichia_15 (cgj-tang/MAMBO_MCMC_run), a genome-scale metabolic model of Escherichia coli MS 21-1: 18 reactions and 25 genes.
The model file names no subsystems; reactions are grouped by the subsystem or pathway that their identifiers have in BiGG, VMH, KEGG or MetaCyc, so a group may be only a fragment of its pathway.

1. ATP:D-ribulose 5-phosphotransferase, EC 2.7.1.16, 2.7.1.47
   ATP + D-Ribulose <=> ADP + H+ + D-Ribulose5-phosphate  (cytosol_0)
   Genes: (fig|749527.3.peg.4061) or (fig|749527.3.peg.1485)

2. L Arabinose aldose ketose isomerase, EC 5.3.1.4
   L-Arabinose <=> L-Ribulose  (cytosol_0)
   Genes: (fig|749527.3.peg.4060) or ((fig|749527.3.peg.1542) or (fig|749527.3.peg.1011))

3. ATP:L-ribulose 5-phosphotransferase, EC 2.7.1.16
   ATP + L-Ribulose <=> ADP + H+ + L-ribulose-5-phosphate  (cytosol_0)
   Genes: fig|749527.3.peg.4061

4. L-ribulose-5-phosphate 4-epimerase, EC 5.1.3.4
   L-ribulose-5-phosphate <=> D-Xylulose5-phosphate  (cytosol_0)
   Genes: fig|749527.3.peg.4059

5. ATP:D-xylulose 5-phosphotransferase, EC 2.7.1.17
   ATP + D-Lyxulose <=> ADP + H+ + D-Xylulose5-phosphate  (cytosol_0)
   Genes: fig|749527.3.peg.1998

6. L-ribulose-5-phosphate 3-epimerase, EC 5.-.-.-, 5.1.3.1, 5.1.3.22
   L-ribulose-5-phosphate <=> L-Xylulose 5-phosphate  (cytosol_0)
   Genes: (fig|749527.3.peg.4321) or (fig|749527.3.peg.3136)

7. D xylose aldose ketose isomerase, EC 5.3.1.5
   Xylose <=> D-Lyxulose  (cytosol_0)
   Genes: (fig|749527.3.peg.1999) or (fig|749527.3.peg.2878)

8. UTP:alpha-D-glucose-1-phosphate uridylyltransferase, EC 2.7.7.9
   UTP + Glucose-1-phosphate <=> PPi + UDP-glucose  (cytosol_0)
   Genes: (fig|749527.3.peg.4094) or (fig|749527.3.peg.1549)

9. UDP glucose NAD 6 oxidoreductase, EC 1.1.1.22
   H2O + 2 NAD + UDP-glucose <=> 2 NADH + 3 H+ + UDPglucuronate  (cytosol_0)
   Genes: fig|749527.3.peg.1562

10. 3-dehydro-L-gulonate-6-phosphate carboxy-lyase, EC 4.1.1.85
   H+ + 3-keto-L-gulonate-6-phosphate => CO2 + L-Xylulose 5-phosphate  (cytosol_0)
   Genes: fig|749527.3.peg.5119

11. 3-Dehydro-L-gulonate:NADP+ 2-oxidoreductase, EC 1.1.1.130
   NADP + 3-Dehydro-L-gulonate <=> NADPH + H+ + 2,3-Dioxo-L-gulonate  (cytosol_0)
   Genes: (fig|749527.3.peg.2011) or (fig|749527.3.peg.2011)

12. 3-Dehydro-L-gulonate:NAD+ 2-oxidoreductase, EC 1.1.1.130
   NAD + 3-Dehydro-L-gulonate <=> NADH + H+ + 2,3-Dioxo-L-gulonate  (cytosol_0)
   Genes: (fig|749527.3.peg.2011) or (fig|749527.3.peg.2011)

13. D Galacturonate aldose ketose isomerase, EC 5.3.1.12
   D-Galacturonate <=> D-Tagaturonate  (cytosol_0)
   Genes: fig|749527.3.peg.2732

14. D-Altronate:NAD+ 3-oxidoreductase, EC 1.1.1.58
   NAD + D-Altronate <=> NADH + H+ + D-Tagaturonate  (cytosol_0)
   Genes: fig|749527.3.peg.4607

15. ATP L xylulose 1 phosphotransferase, EC 2.7.1.5
   ATP + L-Lyxulose <=> ADP + H+ + L-Xylulose 1-phosphate  (cytosol_0)
   Genes: fig|749527.3.peg.3109

16. D-Mannonate:NAD+ 5-oxidoreductase, EC 1.1.1.57
   NAD + D-Mannonate <=> NADH + H+ + D-Fructuronate  (cytosol_0)
   Genes: (fig|749527.3.peg.4578) or (fig|749527.3.peg.2979)

17. D glucuronate aldose ketose isomerase, EC 5.3.1.12
   Glucuronate <=> D-Fructuronate  (cytosol_0)
   Genes: fig|749527.3.peg.2732

18. D-mannonate hydro-lyase, EC 4.2.1.8
   D-Mannonate => H2O + 2-keto-3-deoxygluconate  (cytosol_0)
   Genes: (fig|749527.3.peg.1962) or (fig|749527.3.peg.2980) or (fig|749527.3.peg.1963) or (fig|749527.3.peg.4307)

Genes: fig|749527.3.peg.1562, fig|749527.3.peg.1998, fig|749527.3.peg.4059, fig|749527.3.peg.4061, fig|749527.3.peg.1485, fig|749527.3.peg.4060, fig|749527.3.peg.1542, fig|749527.3.peg.1011, fig|749527.3.peg.1999, fig|749527.3.peg.2878, fig|749527.3.peg.4094, fig|749527.3.peg.1549, fig|749527.3.peg.5119, fig|749527.3.peg.2011, fig|749527.3.peg.2732, fig|749527.3.peg.4607, fig|749527.3.peg.3109, fig|749527.3.peg.4321, fig|749527.3.peg.3136, fig|749527.3.peg.4578, fig|749527.3.peg.2979, fig|749527.3.peg.1962, fig|749527.3.peg.2980, fig|749527.3.peg.1963, fig|749527.3.peg.4307

Subsystem: Pentose and glucuronate interconversions